One subsystem of AGORA2 Salmonella enterica subsp enterica serovar Newport str CVM 21550, a genome-scale metabolic model of Salmonella enterica subsp enterica serovar Newport str CVM 21550, version 2.01: 30 reactions and 34 genes.

reaction | equation | compartment | EC | gene rule | PMID
3-deoxy-D-manno-octulosonic-acid 8-phosphate synthease, reversible | D-Arabinose 5-phosphate + H2O + Phosphoenolpyruvate <=> 3-Deoxy-D-manno-octulosonate 8-phosphate + phosphate | cytosol | 2.5.1.55 | SEEN550_RS10395 | -
3-deoxy-manno-octulosonate-8-phosphatase | H2O + 3-Deoxy-D-manno-octulosonate 8-phosphate => 3-Deoxy-D-manno-2-octulosonate + phosphate | cytosol | 3.1.3.45 | SEEN550_RS01865 | -
3-deoxy-manno-octulosonate cytidylyltransferase | CTP + 3-Deoxy-D-manno-2-octulosonate => CMP-3-deoxy-D-manno-octulosonate + Diphosphate | cytosol | 2.7.7.38 | (WP_000011576.1 or SEEN550_RS14980) or (WP_000922422.1 or SEEN550_RS18855) | -
3-deoxy-D-manno-octulosonic acid transferase | CMP-3-deoxy-D-manno-octulosonate + KDO-lipid IV(A) <=> CMP + H+ + KDO(2)-lipid IV(A) | cytosol | 2.4.99.13 | - | -
Endotoxin Synthesis (lauroyl transferase) | Dodecanoyl-ACP (n-C12:0ACP) + KDO(2)-lipid IV(A) => acyl carrier protein + KDO(2)-lipid IV(A) with laurate | cytosol | 2.3.1.- | WP_000163973.1 or SEEN550_RS13745 or SEEN550_RS09705 or SEEN550_RS06995 | -
Endotoxin Synthesis (myristoyl transferase) | KDO(2)-lipid IV(A) with laurate + Myristoyl-ACP (n-C14:0ACP) => acyl carrier protein + KDO(2)-lipid (A) | cytosol | 2.3.1.- | - | -
heptosyltransferase I (LPS core synthesis) | ADP-L-glycero-D-manno-heptose + KDO(2)-lipid (A) => ADP + H+ + heptosyl-kdo2-lipidA | cytosol | 2.4.1.- | SEEN550_RS24835 | -
heptosyltransferase II (LPS core synthesis) | ADP-L-glycero-D-manno-heptose + heptosyl-kdo2-lipidA => ADP + H+ + heptosyl-heptosyl-kdo2-lipidA | cytosol | 2.4.1.- | SEEN550_RS24840 | -
LPS heptose kinase I (LPS core synthesis) | ATP + heptosyl-heptosyl-kdo2-lipidA => ADP + H+ + phospho-heptosyl-heptosyl-kdo2-lipidA | cytosol | 2.7.1.166 | SEEN550_RS24790 | -
heptosyltransferase III (LPS core synthesis) | ADP-L-glycero-D-manno-heptose + phospho-heptosyl-heptosyl-kdo2-lipidA => ADP + H+ + heptosyl-phospho-heptosyl-heptosyl-kdo2-lipidA | cytosol | 2.4.1.- | SEEN550_RS24780 | -
LPS heptose kinase II (LPS core synthesis) | ATP + heptosyl-phospho-heptosyl-heptosyl-kdo2-lipidA => ADP + H+ + phospho-heptosyl-phospho-heptosyl-heptosyl-kdo2-lipidA | cytosol | 2.7.1.167 | SEEN550_RS24815 | -
3-deoxy-D-manno-octulosonic acid transferase III (LPS core biosynthesis) | CMP-3-deoxy-D-manno-octulosonate + phospho-heptosyl-phospho-heptosyl-heptosyl-kdo2-lipidA => CMP + H+ + kdo-phospho-heptosyl-phospho-heptosyl-heptosyl-kdo2-lipidA | cytosol | 2.4.99.12 | SEEN550_RS24820 | -
rhamnosyltransferase I (LPS core biosynthesis) | dTDP-L-rhamnose + kdo-phospho-heptosyl-phospho-heptosyl-heptosyl-kdo2-lipidA => dTDP + H+ + inner core oligosaccharide lipid A (E coli) | cytosol | 2.4.1.- | - | -
glucosyltransferase I (LPS core synthesis) | inner core oligosaccharide lipid A (E coli) + UDPglucose => glucosyl-inner core oligosaccharide lipid A + H+ + UDP | cytosol | 2.4.1.- | SEEN550_RS24785 | -
galactosyltransferase I (LPS core synthesis) | glucosyl-inner core oligosaccharide lipid A + UDPglucose => galactosyl-glucosyl-inner core oligosaccharide lipid A + H+ + UDP | cytosol | 2.4.1.- | WP_000683972.1 or SEEN550_RS24800 | -
glucosyltransferase II (LPS core synthesis) | galactosyl-glucosyl-inner core oligosaccharide lipid A + UDPglucose => glucosyl-galactosyl-glucosyl-inner core oligosaccharide lipid A + H+ + UDP | cytosol | 2.4.1.- | - | -
glucosyltransferase III (LPS core synthesis) | glucosyl-galactosyl-glucosyl-inner core oligosaccharide lipid A + UDPglucose => glucosyl-glucosyl-galactosyl-glucosyl-inner core oligosaccharide lipid A + H+ + UDP | cytosol | 2.4.1.- | - | -
heptosyltransferase IV (LPS core synthesis) | ADP-L-glycero-D-manno-heptose + glucosyl-glucosyl-galactosyl-glucosyl-inner core oligosaccharide lipid A => ADP + core oligosaccharide lipid A + H+ | cytosol | 2.4.1.56 | SEEN550_RS24825 | -
3-deoxy-D-manno-octulosonic acid transferase | CMP-3-deoxy-D-manno-octulosonate + 2,3,23-Tetrakis(beta-hydroxymyristoyl)-D-glucosaminyl-1,6-beta-D-glucosamine 1,4-bisphosphate => CMP + H+ + KDO-lipid IV(A) | cytosol | 2.4.99.12 | - | -
sedoheptulose 7-phosphate isomerase (reversible) | Sedoheptulose 7-phosphate <=> D-Glycero-D-manno-heptose 7-phosphate | cytosol | 5.3.1.- | - | -
D-glycero-D-manno-heptose 7-phosphate kinase | ATP + D-Glycero-D-manno-heptose 7-phosphate => ADP + D-Glycero-D-manno-heptose 1,7-bisphosphate + H+ | cytosol | 2.7.1.167, 2.7.7.70 | - | -
D-glycero-D-manno-heptose 1,7-bisphosphate phosphatase | D-Glycero-D-manno-heptose 1,7-bisphosphate + H2O => D-Glycero-D-manno-heptose 1-phosphate + phosphate | cytosol | 3.1.3.82, 3.1.3.83 | SEEN550_RS18725 or WP_000840121.1 | -
D-glycero-D-manno-hepose 1-phosphate adenyltransferase | ATP + D-Glycero-D-manno-heptose 1-phosphate + H+ => ADP-D-glycero-D-manno-heptose + Diphosphate | cytosol | 2.7.1.167, 2.7.7.70 | - | -
ADP-D-glycero-D-manno-heptose epimerase | ADP-D-glycero-D-manno-heptose => ADP-L-glycero-D-manno-heptose | cytosol | 5.1.3.20 | SEEN550_RS24845 or WP_000525756.1 | -
dTDP-4-dehydrorhamnose reductase, reversible | dTDP-4-dehydro-6-deoxy-L-mannose(2-) + H+ + NADPH <=> dTDP-L-rhamnose + NADP+ | cytosol | 1.1.1.133 | (SEEN550_RS08560 or WP_001023659.1) or (WP_001023659.1 or SEEN550_RS08560) | -
UDP-3-O-acetylglucosamine deacetylase | H2O + UDP-3-O-(3-hydroxytetradecanoyl)-N-acetylglucosamine => Acetate + UDP-3-O-(3-hydroxytetradecanoyl)-D-glucosamine | cytosol | 3.5.1.108 | WP_000595487.1 or SEEN550_RS19345 | -
UDP-3-O-(3-hydroxymyristoyl)glucosamine acyltransferase | (R)-3-Hydroxytetradecanoyl-[acyl-carrier protein] + UDP-3-O-(3-hydroxytetradecanoyl)-D-glucosamine => acyl carrier protein + H+ + UDP-2,3-bis(3-hydroxytetradecanoyl)glucosamine | cytosol | 2.3.1.191 | SEEN550_RS18835 | -
Lipid A disaccaride synthase | 2,3-Bis(3-hydroxytetradecanoyl)-beta-D-glucosaminyl 1-phosphate + UDP-2,3-bis(3-hydroxytetradecanoyl)glucosamine => H+ + Lipid A Disaccharide + UDP | cytosol | 2.4.1.182 | WP_000741216.1 or SEEN550_RS18820 | -
Tetraacyldisaccharide 4kinase | ATP + Lipid A Disaccharide => ADP + H+ + 2,3,23-Tetrakis(beta-hydroxymyristoyl)-D-glucosaminyl-1,6-beta-D-glucosamine 1,4-bisphosphate | cytosol | 2.7.1.130 | SEEN550_RS14995 or WP_000561677.1 | -
UDP-sugar hydrolase | H2O + UDP-2,3-bis(3-hydroxytetradecanoyl)glucosamine => 2 H+ + 2,3-Bis(3-hydroxytetradecanoyl)-beta-D-glucosaminyl 1-phosphate + UMP | cytosol | 3.6.1.45 | SEEN550_RS17175 | -

Subsystem: Lipopolysaccharide biosynthesis